One subsystem of Leuconostoc mesenteroides strain LK-151 (Tjmoutinho/Lactobacillus), a genome-scale metabolic model of Leuconostoc mesenteroides: 7 reactions and 4 genes.
The model file names no subsystems; reactions are grouped by the subsystem or pathway that their identifiers have in BiGG, VMH, KEGG or MetaCyc, so a group may be only a fragment of its pathway.

1. D-erythrose 4-phosphate:NAD+ oxidoreductase, EC 1.2.1.72
   H2O + NAD + D-Erythrose4-phosphate → NADH + 2 H+ + 4-Phosphoerythronate  (cytosol)
   Genes: 1245__SBML_DOT0SBML_DOT__peg_._501

2. ATP:pyridoxal 5'-phosphotransferase, EC 2.7.1.35
   ATP + Pyridoxal ⇌ ADP + Pyridoxal phosphate + H+  (cytosol)
   Genes: 1245__SBML_DOT0SBML_DOT__peg_._986

3. O-Phospho-4-hydroxy-L-threonine phospho-lyase (adding water), EC 4.2.3.1
   H2O + 4-(Phosphonooxy)-threonine → Phosphate + 4-Hydroxy-L-threonine  (cytosol)
   Genes: 1245__SBML_DOT0SBML_DOT__peg_._988

4. ATP:pyridoxine 5'-phosphotransferase, EC 2.7.1.-, 2.7.1.35
   ATP + Pyridoxol ⇌ ADP + H+ + Pyridoxine phosphate  (cytosol)
   Genes: 1245__SBML_DOT0SBML_DOT__peg_._986

5. ATP:pyridoxal 5'-phosphotransferase, EC 2.7.1.35
   ATP + PM ⇌ ADP + H+ + Pyridoxamine phosphate  (cytosol)
   Genes: 1245__SBML_DOT0SBML_DOT__peg_._986

6. O-Phospho-4-hydroxy-L-threonine:2-oxoglutarate aminotransferase, EC 2.6.1.52
   2-Oxoglutarate + 4-(Phosphonooxy)-threonine ⇌ L-Glutamate + 2-Oxo-3-hydroxy-4-phosphobutanoate  (cytosol)
   Genes: 1245__SBML_DOT0SBML_DOT__peg_._1765

7. Pyridoxal 5-phosphate synthase
   L-Glutamine + Glyceraldehyde3-phosphate + D-Ribulose5-phosphate → 3 H2O + Phosphate + Pyridoxal phosphate + L-Glutamate + H+  (cytosol)

Genes: 1245__SBML_DOT0SBML_DOT__peg_._501, 1245__SBML_DOT0SBML_DOT__peg_._986, 1245__SBML_DOT0SBML_DOT__peg_._988, 1245__SBML_DOT0SBML_DOT__peg_._1765

Subsystem: Vitamin B6 metabolism